One subsystem of 1348662.3 (emmamglass/Bacterial_Pathogens_GENRE_Database), a genome-scale metabolic model of Corynebacterium argentoratense DSM 44202: 6 reactions and 1 gene.
The model file names no subsystems; reactions are grouped by the subsystem or pathway that their identifiers have in BiGG, VMH, KEGG or MetaCyc, so a group may be only a fragment of its pathway.
Gene identifiers with a prefix, such as caz:CARG_04155, appear to be sequence matches in KEGG and can belong to other species.

- 2-(2'-Methylthio)ethylmalate <=> 3-(2'-Methylthio)ethylmalate in the cytosol. 2-(2'-methylthio)ethylmalate hydroxymutase (EC 5.4.4.-), encoded by caz:CARG_04155.
- 2-(7'-Methylthio)heptylmalate <=> 3-(7'-Methylthio)heptylmalate in the cytosol. 2-(3'-methylthio)heptylmalate hydroxymutase (EC 5.4.4.-), encoded by caz:CARG_04155.
- 2-(4'-Methylthio)butylmalate <=> 3-(4'-Methylthio)butylmalate in the cytosol. 2-(3'-methylthio)butylmalate hydroxymutase (EC 5.4.4.-), encoded by caz:CARG_04155.
- 2-(5'-Methylthio)pentylmalate <=> 3-(5'-Methylthio)pentylmalate in the cytosol. 2-(3'-methylthio)pentylmalate hydroxymutase (EC 5.4.4.-), encoded by caz:CARG_04155.
- 2-(6'-Methylthio)hexylmalate <=> 3-(6'-Methylthio)hexylmalate in the cytosol. 2-(3'-methylthio)hexylmalate hydroxymutase (EC 5.4.4.-), encoded by caz:CARG_04155.
- 2-(3'-Methylthio)propylmalate <=> 3-(3'-Methylthio)propylmalate in the cytosol. 2-(3'-methylthio)propylmalate hydroxymutase (EC 5.4.4.-), encoded by caz:CARG_04155.

Subsystem: Glucosinolate biosynthesis